output (mishakula-group/BioEMMA_article): formaldehyde assimilation III (dihydroxyacetone cycle)
Organism: an organism or community that the file does not name
26 reactions and 16 genes.

1. D-Fructose-1,6-bisphosphate 1-phosphohydrolase, EC 3.1.3.11
   H2O + D-fructose-1,6-bisphosphate -> Phosphate + D-fructose-6-phosphate  (cytosol)
   Genes: GJPNBCKF_02396 or GJPNBCKF_02809 or GJPNBCKF_03226

2. D-Fructose 6-phosphate:D-glyceraldehyde-3-phosphate glycolaldehyde transferase, EC 2.2.1.1
   D-fructose-6-phosphate + Glyceraldehyde3-phosphate <-> D-Xylulose5-phosphate + D-Erythrose4-phosphate  (cytosol)
   Genes: GJPNBCKF_01181 or GJPNBCKF_02400

3. D-Xylulose-5-phosphate:formaldehyde glycolaldehydetransferase, EC 2.2.1.3
   Formaldehyde + D-Xylulose5-phosphate -> Glycerone + Glyceraldehyde3-phosphate  (cytosol)
   Genes: GJPNBCKF_01181 or GJPNBCKF_02400

4. D-glyceraldehyde-3-phosphate aldose-ketose-isomerase, EC 5.3.1.1
   Glyceraldehyde3-phosphate <-> Glycerone-phosphate  (cytosol)
   Genes: GJPNBCKF_03220

5. D-fructose-1,6-bisphosphate D-glyceraldehyde-3-phosphate-lyase (glycerone-phosphate-forming), EC 4.1.2.13, 4.1.2.7
   D-fructose-1,6-bisphosphate <-> Glycerone-phosphate + Glyceraldehyde3-phosphate  (cytosol)
   Genes: GJPNBCKF_02391 or GJPNBCKF_02575

6. Sedoheptulose 1,7-bisphosphate D-glyceraldehyde-3-phosphate-lyase, EC 4.1.2.13, 4.1.2.7
   Sedoheptulose 1,7-bisphosphate <-> Glycerone-phosphate + D-Erythrose4-phosphate  (cytosol)
   Genes: GJPNBCKF_02391 or GJPNBCKF_02575

7. D-Fructose 1-phosphate D-glyceraldehyde-3-phosphate-lyase, EC 4.1.2.13, 4.1.2.7
   D-fructose-1-phosphate <-> Glycerone-phosphate + D-Glyceraldehyde  (cytosol)
   Genes: GJPNBCKF_02391 or GJPNBCKF_02575

8. beta-D-fructose-1,6-bisphosphate D-glyceraldehyde-3-phosphate-lyase (glycerone-phosphate-forming), EC 4.1.2.13, 4.1.2.7
   1,6-di-O-phosphonato-beta-D-fructofuranose <-> Glycerone-phosphate + Glyceraldehyde3-phosphate  (cytosol)
   Genes: GJPNBCKF_02391 or GJPNBCKF_02575

9. D-Glyceraldehyde-3-phosphate:NAD+ oxidoreductase(phosphorylating), EC 1.2.1.12
   Phosphate + NAD + Glyceraldehyde3-phosphate <-> H+ + NADH + 1,3-Bisphospho-D-glycerate  (cytosol)
   Genes: GJPNBCKF_00209 or GJPNBCKF_02393

10. ATP:3-phospho-D-glycerate 1-phosphotransferase, EC 2.7.2.3
   ATP + 3-Phosphoglycerate <-> ADP + 1,3-Bisphospho-D-glycerate  (cytosol)
   Genes: GJPNBCKF_02392

11. Sedoheptulose-7-phosphate:D-glyceraldehyde-3-phosphate glycolaldehyde transferase, EC 2.2.1.1
   Glyceraldehyde3-phosphate + Sedoheptulose7-phosphate <-> ribose-5-phosphate + D-Xylulose5-phosphate  (cytosol)
   Genes: GJPNBCKF_01181 or GJPNBCKF_02400

12. D-ribose-5-phosphate aldose-ketose-isomerase, EC 5.3.1.6
   ribose-5-phosphate <-> D-Ribulose5-phosphate  (cytosol)
   Genes: GJPNBCKF_01782 or GJPNBCKF_02380

13. D-Ribulose-5-phosphate 3-epimerase, EC 5.1.3.1
   D-Ribulose5-phosphate <-> D-Xylulose5-phosphate  (cytosol)
   Genes: GJPNBCKF_02717

14. D-xylulose-5-phosphate:thiamin diphosphate glycolaldehydetransferase, EC 2.2.1.1
   TPP + D-Xylulose5-phosphate <-> Glyceraldehyde3-phosphate + 2-(1,2-Dihydroxyethyl)-TPP  (cytosol)
   Genes: GJPNBCKF_01181 or GJPNBCKF_02400

15. sedoheptulose-7-phosphate:D-glyceraldehyde-3-phosphate glyceronetransferase, EC 2.2.1.2
   Glyceraldehyde3-phosphate + Sedoheptulose7-phosphate <-> D-fructose-6-phosphate + D-Erythrose4-phosphate  (cytosol)
   Genes: GJPNBCKF_01180 or GJPNBCKF_02322

16. beta-D-Fructose 6-phosphate:D-glyceraldehyde-3-phosphate glycolaldehyde transferase, EC 2.2.1.1
   Glyceraldehyde3-phosphate + 6-O-phosphonato-beta-D-fructofuranose <-> D-Xylulose5-phosphate + D-Erythrose4-phosphate  (cytosol)
   Genes: GJPNBCKF_01181 or GJPNBCKF_02400

17. Sedoheptulose-7-phosphate:D-glyceraldehyde-3-phosphate glycolaldehyde transferase, EC 2.2.1.1
   Glyceraldehyde3-phosphate + Sedoheptulose7-phosphate <-> D-Xylulose5-phosphate + alpha-D-Ribose 5-phosphate  (cytosol)
   Genes: GJPNBCKF_01181 or GJPNBCKF_02400

18. D-ribose-5-phosphate aldose-ketose-isomerase, EC 5.3.1.6
   alpha-D-Ribose 5-phosphate <-> D-Ribulose5-phosphate  (cytosol)
   Genes: GJPNBCKF_01782 or GJPNBCKF_02380

19. sedoheptulose-7-phosphate:D-glyceraldehyde-3-phosphate glycolaldehydetransferase, EC 2.2.1.1
   Aminofructose 6-phosphate + alpha-D-Ribose 5-phosphate <-> Sedoheptulose7-phosphate + Iminoerythrose 4-phosphate  (cytosol)
   Genes: GJPNBCKF_01181 or GJPNBCKF_02400

20. sedoheptulose-7-phosphate:D-glyceraldehyde-3-phosphate glycolaldehydetransferase, EC 2.2.1.1
   ribose-5-phosphate + Aminofructose 6-phosphate <-> Sedoheptulose7-phosphate + Iminoerythrose 4-phosphate  (cytosol)
   Genes: GJPNBCKF_01181 or GJPNBCKF_02400

21. D-Sedoheptulose-7-phosphate:thiamin diphosphate glycolaldehydetransferase, EC 2.2.1.1
   TPP + Sedoheptulose7-phosphate <-> ribose-5-phosphate + 2-(1,2-Dihydroxyethyl)-TPP  (cytosol)
   Genes: GJPNBCKF_01181 or GJPNBCKF_02400

22. alpha,beta-Dihydroxyethyl-TPP:formaldehyde glycolaldehydetransferase, EC 2.2.1.3
   Formaldehyde + 2-(1,2-Dihydroxyethyl)-TPP -> TPP + Glycerone  (cytosol)
   Genes: GJPNBCKF_01181 or GJPNBCKF_02400

23. D-Sedoheptulose-7-phosphate:thiamin diphosphate glycolaldehydetransferase, EC 2.2.1.1
   TPP + Sedoheptulose7-phosphate <-> 2-(1,2-Dihydroxyethyl)-TPP + alpha-D-Ribose 5-phosphate  (cytosol)
   Genes: GJPNBCKF_01181 or GJPNBCKF_02400

24. ATP:glycerone phosphotransferase, EC 2.7.1.29
   ATP + Glycerone -> H+ + ADP + Glycerone-phosphate  (cytosol)

25. beta-D-Fructose 1,6-bisphosphate 1-phosphohydrolase, EC 3.1.3.11
   H2O + 1,6-di-O-phosphonato-beta-D-fructofuranose -> Phosphate + 6-O-phosphonato-beta-D-fructofuranose  (cytosol)
   Genes: GJPNBCKF_02396 or GJPNBCKF_02809 or GJPNBCKF_03226

26. Fructose-bisphosphatase, EC 3.1.3.11
   H2O + 1,6-di-O-phosphonato-beta-D-fructofuranose -> Phosphate + D-fructose-6-phosphate  (cytosol)
   Genes: GJPNBCKF_02396 or GJPNBCKF_02809 or GJPNBCKF_03226